# Biosynthesis of cofactors - Streptomyces solicathayae
KEGG pathway ssli01240
Organism: Streptomyces solicathayae (Prokaryotes > Bacteria > Actinomycetota > Streptomyces)
Genes are placed on KEGG's reference pathway by orthology. The organism may not use every step.
Only part of this genome's gene assignments is listed here.
Class: Pathway map

Heme biosynthesis, plants and bacteria, glutamate => heme (module M00121, complete in this genome)
Step 1: L-Glutamate => L-Glutamyl-tRNA(Glu). tRNA(Glu) + L-Glutamate + ATP <=> L-Glutamyl-tRNA(Glu) + Diphosphate + AMP (R05578, EC 6.1.1.17). Catalysed by glutamyl-tRNA synthetase: gltX (R2D22_10920).
Step 2: L-Glutamyl-tRNA(Glu) => (S)-4-Amino-5-oxopentanoate. Reaction R04109.
Step 3: (S)-4-Amino-5-oxopentanoate => 5-Aminolevulinate. Reaction R02272.
Step 4: 5-Aminolevulinate => Porphobilinogen. 2 5-Aminolevulinate <=> Porphobilinogen + 2 H2O (R00036, EC 4.2.1.24). Catalysed by porphobilinogen synthase: hemB (R2D22_16215).
Step 5: Porphobilinogen => Hydroxymethylbilane. 4 Porphobilinogen + H2O <=> Hydroxymethylbilane + 4 Ammonia (R00084, EC 2.5.1.61). Catalysed by hydroxymethylbilane synthase: hemC (R2D22_16225).
Step 6: Hydroxymethylbilane => Uroporphyrinogen III. Reaction R03165.
Step 7: Uroporphyrinogen III => Coproporphyrinogen III. Uroporphyrinogen III <=> Coproporphyrinogen III + 4 CO2 (R03197, EC 4.1.1.37). Catalysed by uroporphyrinogen decarboxylase: hemE (R2D22_08870).
Step 8: Coproporphyrinogen III => Protoporphyrinogen IX. Reaction R03220 or R06895.
Step 9: Protoporphyrinogen IX => Protoporphyrin. Protoporphyrinogen IX + 3 Oxygen <=> Protoporphyrin + 3 Hydrogen peroxide (R03222, EC 1.3.3.4). Catalysed by protoporphyrinogen/coproporphyrinogen III oxidase: hemG (R2D22_08850).
Step 10: Protoporphyrin => Heme. Reaction R00310.

Biotin biosynthesis, pimeloyl-ACP/CoA => biotin (module M00123, complete in this genome)
Step 1: Pimeloyl-[acyl-carrier protein] => 8-Amino-7-oxononanoate. Pimeloyl-[acyl-carrier protein] + L-Alanine <=> 8-Amino-7-oxononanoate + Acyl-carrier protein + CO2 (R10124, EC 2.3.1.47). Catalysed by 8-amino-7-oxononanoate synthase: R2D22_31705.
Step 2: New starting compound: Pimeloyl-CoA => 8-Amino-7-oxononanoate. Pimeloyl-CoA + L-Alanine <=> 8-Amino-7-oxononanoate + CoA + CO2 (R03210, EC 2.3.1.47). Catalysed by 8-amino-7-oxononanoate synthase: R2D22_31705.
Step 3: 8-Amino-7-oxononanoate => 7,8-Diaminononanoate. Reaction R03231.
Step 4: 7,8-Diaminononanoate => Dethiobiotin. ATP + 7,8-Diaminononanoate + CO2 <=> ADP + Orthophosphate + Dethiobiotin (R03182, EC 6.3.3.3). Catalysed by dethiobiotin synthetase: bioD (R2D22_31690).
Step 5: Dethiobiotin => Biotin. Dethiobiotin + Sulfur donor + 2 S-Adenosyl-L-methionine + 2 e- + 2 H+ <=> Biotin + 2 L-Methionine + 2 5'-Deoxyadenosine (R01078, EC 2.8.1.6). Catalysed by biotin synthase: bioB (R2D22_31700).

Lipoic acid biosynthesis, plants and bacteria, octanoyl-ACP => dihydrolipoyl-E2/H (module M00881, complete in this genome)
Step 1: Octanoyl-[acp] => [Lipoyl-carrier protein E2]-N6-octanoyl-L-lysine. Octanoyl-[acp] + Lipoyl-carrier protein E2 <=> [Lipoyl-carrier protein E2]-N6-octanoyl-L-lysine + Acyl-carrier protein (R12427, EC 2.3.1.181). Catalysed by lipoyl(octanoyl) transferase: lipB (R2D22_26705).
Step 2: [Lipoyl-carrier protein E2]-N6-octanoyl-L-lysine => Enzyme N6-(dihydrolipoyl)lysine. [Lipoyl-carrier protein E2]-N6-octanoyl-L-lysine + [Fe-S] cluster scaffold protein carrying a [4Fe-4S]2+ cluster + 2 S-Adenosyl-L-methionine + 2 Reduced [2Fe-2S] ferredoxin + 8 H+ <=> Enzyme N6-(dihydrolipoyl)lysine + [Fe-S] cluster scaffold protein + 2 Hydrogen sulfide + 4 Fe2+ + 2 L-Methionine + 2 5'-Deoxyadenosine + 2 Oxidized [2Fe-2S] ferredoxin (R12423, EC 2.8.1.8). Catalysed by lipoyl synthase: lipA (R2D22_26700).
Step 3: From the substrate of step 1: Octanoyl-[acp] => [Glycine cleavage system H]-N6-octanoyl-L-lysine. Octanoyl-[acp] + Glycine cleavage system H <=> [Glycine cleavage system H]-N6-octanoyl-L-lysine + Acyl-carrier protein (R12428, EC 2.3.1.181). Catalysed by lipoyl(octanoyl) transferase: lipB.
Step 4: [Glycine cleavage system H]-N6-octanoyl-L-lysine => Dihydrolipoylprotein. [Glycine cleavage system H]-N6-octanoyl-L-lysine + [Fe-S] cluster scaffold protein carrying a [4Fe-4S]2+ cluster + 2 S-Adenosyl-L-methionine + 2 Reduced [2Fe-2S] ferredoxin + 8 H+ <=> Dihydrolipoylprotein + [Fe-S] cluster scaffold protein + 2 Hydrogen sulfide + 4 Fe2+ + 2 L-Methionine + 2 5'-Deoxyadenosine + 2 Oxidized [2Fe-2S] ferredoxin (R12424, EC 2.8.1.8). Catalysed by lipoyl synthase: lipA.

Adenine ribonucleotide biosynthesis, IMP => ADP,ATP (module M00049, complete in this genome)
Step 1: IMP => N6-(1,2-Dicarboxyethyl)-AMP. GTP + IMP + L-Aspartate <=> GDP + Orthophosphate + N6-(1,2-Dicarboxyethyl)-AMP (R01135, EC 6.3.4.4). Catalysed by adenylosuccinate synthase: R2D22_17230.
Step 2: N6-(1,2-Dicarboxyethyl)-AMP => AMP. N6-(1,2-Dicarboxyethyl)-AMP <=> Fumarate + AMP (R01083, EC 4.3.2.2). Catalysed by adenylosuccinate lyase: purB (R2D22_31640).
Step 3: AMP => ADP. Reaction R00127 or R00333.
Step 4: ADP => ATP. ATP + NDP <=> ADP + Nucleoside triphosphate (R00331, EC 2.7.4.6). Catalysed by nucleoside-diphosphate kinase: ndk (R2D22_24575).

Coenzyme A biosynthesis, pantothenate => CoA (module M00120, complete in this genome)
Step 1: Pantothenate => D-4'-Phosphopantothenate. ATP + Pantothenate <=> ADP + D-4'-Phosphopantothenate (R03018, EC 2.7.1.33). Catalysed by type I pantothenate kinase: coaA (R2D22_15085).
Step 2: D-4'-Phosphopantothenate => (R)-4'-Phosphopantothenoyl-L-cysteine. Reaction R04230 or R04231.
Step 3: (R)-4'-Phosphopantothenoyl-L-cysteine => Pantetheine 4'-phosphate. Reaction R03269.
Step 4: Pantetheine 4'-phosphate => Dephospho-CoA. ATP + Pantetheine 4'-phosphate <=> Diphosphate + Dephospho-CoA (R03035, EC 2.7.7.3). Catalysed by pantetheine-phosphate adenylyltransferase: coaD (R2D22_10790).
Step 5: Dephospho-CoA => CoA. ATP + Dephospho-CoA <=> ADP + CoA (R00130, EC 2.7.1.24). Catalysed by dephospho-CoA kinase: coaE (R2D22_28010).

Siroheme biosynthesis, glutamyl-tRNA => siroheme (module M00846, partly present)
Step 1: L-Glutamyl-tRNA(Glu) => (S)-4-Amino-5-oxopentanoate. Reaction R04109.
Step 2: (S)-4-Amino-5-oxopentanoate => 5-Aminolevulinate. Reaction R02272.
Step 3: 5-Aminolevulinate => Porphobilinogen. Reaction R00036 (hemB), as in step 4 of module M00121.
Step 4: Porphobilinogen => Hydroxymethylbilane. Reaction R00084 (hemC), as in step 5 of module M00121.
Step 5: Hydroxymethylbilane => Uroporphyrinogen III. Reaction R03165.
Step 6: Uroporphyrinogen III => Precorrin 2. 2 S-Adenosyl-L-methionine + Uroporphyrinogen III <=> 2 S-Adenosyl-L-homocysteine + Precorrin 2 (R03194, EC 2.1.1.107). Catalysed by uroporphyrin-III C-methyltransferase / precorrin-2 dehydrogenase / sirohydrochlorin ferrochelatase: cobA (R2D22_30330).
Step 7: Precorrin 2 => Sirohydrochlorin. Precorrin 2 + NAD+ <=> Sirohydrochlorin + NADH + H+ (R03947, EC 1.3.1.76). Catalysed by uroporphyrin-III C-methyltransferase / precorrin-2 dehydrogenase / sirohydrochlorin ferrochelatase: cobA.
Step 8: Sirohydrochlorin => Siroheme. Siroheme + 2 H+ <=> Fe2+ + Sirohydrochlorin (R02864, EC 4.99.1.4). Catalysed by uroporphyrin-III C-methyltransferase / precorrin-2 dehydrogenase / sirohydrochlorin ferrochelatase: cobA.

Heme biosynthesis, bacteria, glutamyl-tRNA => coproporphyrin III => heme (module M00926, partly present)
Step 1: L-Glutamyl-tRNA(Glu) => (S)-4-Amino-5-oxopentanoate. Reaction R04109.
Step 2: (S)-4-Amino-5-oxopentanoate => 5-Aminolevulinate. Reaction R02272.
Step 3: 5-Aminolevulinate => Porphobilinogen. Reaction R00036 (hemB), as in step 4 of module M00121.
Step 4: Porphobilinogen => Hydroxymethylbilane. Reaction R00084 (hemC), as in step 5 of module M00121.
Step 5: Hydroxymethylbilane => Uroporphyrinogen III. Reaction R03165.
Step 6: Uroporphyrinogen III => Coproporphyrinogen III. Reaction R03197 (hemE), as in step 7 of module M00121.
Step 7: Coproporphyrinogen III => Coproporphyrin III. Coproporphyrinogen III + 3 Oxygen <=> Coproporphyrin III + 3 Hydrogen peroxide (R04178, EC 1.3.3.15). Catalysed by protoporphyrinogen/coproporphyrinogen III oxidase: hemG.
Step 8: Coproporphyrin III => Fe-coproporphyrin III. Reaction R11329.
Step 9: Fe-coproporphyrin III => Heme. Fe-coproporphyrin III + 2 Hydrogen peroxide <=> Heme + 2 CO2 + 4 H2O (R11522, EC 1.3.98.5). Catalysed by hydrogen peroxide-dependent heme synthase: hemQ (R2D22_08845).

Thiamine biosynthesis, prokaryotes, AIR (+ DXP/glycine) => TMP/TPP (module M00895, partly present)
Step 1: Sulfur-carrier protein => Adenylyl-[sulfur-carrier protein]. Reaction R07459.
Step 2: Adenylyl-[sulfur-carrier protein] => Thiocarboxy-[sulfur-carrier protein]. Reaction R07461.
Step 3: New starting compound: Glycine => Iminoglycine. Glycine + Oxygen <=> Iminoglycine + Hydrogen peroxide (R07463, EC 1.4.3.19). Catalysed by glycine oxidase: thiO (R2D22_27145).
Step 4: 1-Deoxy-D-xylulose 5-phosphate + Iminoglycine + Thiocarboxy-[sulfur-carrier protein] => 2-[(2R,5Z)-2-Carboxy-4-methylthiazol-5(2H)-ylidene]ethyl phosphate. 1-Deoxy-D-xylulose 5-phosphate + Iminoglycine + Thiocarboxy-[sulfur-carrier protein] <=> 2-[(2R,5Z)-2-Carboxy-4-methylthiazol-5(2H)-ylidene]ethyl phosphate + Sulfur-carrier protein + 2 H2O (R10247, EC 2.8.1.10). Catalysed by thiazole synthase: R2D22_27135.
Step 5: 2-[(2R,5Z)-2-Carboxy-4-methylthiazol-5(2H)-ylidene]ethyl phosphate => 2-(2-Carboxy-4-methylthiazol-5-yl)ethyl phosphate. Reaction R09977.
Step 6: New starting compound: Aminoimidazole ribotide => 4-Amino-2-methyl-5-(phosphooxymethyl)pyrimidine. Aminoimidazole ribotide + S-Adenosyl-L-methionine <=> 4-Amino-2-methyl-5-(phosphooxymethyl)pyrimidine + 5'-Deoxyadenosine + L-Methionine + Formate + CO (R03472, EC 4.1.99.17). Catalysed by phosphomethylpyrimidine synthase: thiC (R2D22_18630).
Step 7: 4-Amino-2-methyl-5-(phosphooxymethyl)pyrimidine => 4-Amino-5-hydroxymethyl-2-methylpyrimidine diphosphate. ATP + 4-Amino-2-methyl-5-(phosphooxymethyl)pyrimidine <=> ADP + 4-Amino-5-hydroxymethyl-2-methylpyrimidine diphosphate (R04509, EC 2.7.4.7). Catalysed by hydroxymethylpyrimidine/phosphomethylpyrimidine kinase: thiD (R2D22_10815).
Step 8: 4-Amino-5-hydroxymethyl-2-methylpyrimidine diphosphate + 2-(2-Carboxy-4-methylthiazol-5-yl)ethyl phosphate => Thiamin monophosphate. 4-Amino-5-hydroxymethyl-2-methylpyrimidine diphosphate + 2-(2-Carboxy-4-methylthiazol-5-yl)ethyl phosphate <=> Thiamin monophosphate + Diphosphate + CO2 (R10712, EC 2.5.1.3). Catalysed by thiamine-phosphate pyrophosphorylase: thiE (R2D22_27160).
Step 9: Thiamin monophosphate => Thiamin diphosphate. Reaction R00617.

NAD biosynthesis, aspartate => quinolinate => NAD (module M00115, partly present)
Step 1: L-Aspartate => Iminoaspartate. Reaction R00481 or R07410 or R07407.
Step 2: Iminoaspartate => Quinolinate. Quinolinate + 2 H2O + Orthophosphate <=> Iminoaspartate + Glycerone phosphate (R04292, EC 2.5.1.72). Catalysed by quinolinate synthase: nadA (R2D22_26885).
Step 3: Quinolinate => Nicotinate D-ribonucleotide. Nicotinate D-ribonucleotide + Diphosphate + CO2 <=> Quinolinate + 5-Phospho-alpha-D-ribose 1-diphosphate (R03348, EC 2.4.2.19). Catalysed by nicotinate-nucleotide pyrophosphorylase (carboxylating): nadC (R2D22_16505).
Step 4: Nicotinate D-ribonucleotide => Deamino-NAD+. ATP + Nicotinate D-ribonucleotide <=> Diphosphate + Deamino-NAD+ (R03005, EC 2.7.7.18). Catalysed by nicotinate-nucleotide adenylyltransferase: nadD (R2D22_24750).
Step 5: Deamino-NAD+ => NAD+. ATP + Deamino-NAD+ + Ammonia <=> AMP + Diphosphate + NAD+ (R00189, EC 6.3.1.5). Catalysed by NAD+ synthase: nadE (R2D22_34680).

Pyrimidine ribonucleotide biosynthesis, UMP => UDP/UTP,CDP/CTP (module M00052, partly present)
Step 1: UMP <=> UDP. ATP + UMP <=> ADP + UDP (R00158, EC 2.7.4.22). Catalysed by uridylate kinase: pyrH (R2D22_10580).
Step 2: UDP <=> UTP. ATP + UDP <=> ADP + UTP (R00156, EC 2.7.4.6). Catalysed by nucleoside-diphosphate kinase: ndk.
Step 3: UTP => CTP. Reaction R00571 or R00573.
Step 4: CTP <=> CDP. ATP + CDP <=> ADP + CTP (R00570, EC 2.7.4.6). Catalysed by nucleoside-diphosphate kinase: ndk.

Pantothenate biosynthesis, valine/L-aspartate => pantothenate (module M00119, partly present)
Step 1: L-Valine <=> 3-Methyl-2-oxobutanoic acid. Reaction R01214.
Step 2: 3-Methyl-2-oxobutanoic acid => 2-Dehydropantoate. 5,10-Methylenetetrahydrofolate + 3-Methyl-2-oxobutanoic acid + H2O <=> Tetrahydrofolate + 2-Dehydropantoate (R01226, EC 2.1.2.11). Catalysed by 3-methyl-2-oxobutanoate hydroxymethyltransferase: panB (R2D22_26390).
Step 3: 2-Dehydropantoate => (R)-Pantoate. Reaction R02472.
Step 4: New starting compound: L-Aspartate => beta-Alanine. L-Aspartate <=> beta-Alanine + CO2 (R00489, EC 4.1.1.11). Catalysed by aspartate 1-decarboxylase: R2D22_04850.
Step 5: (R)-Pantoate + beta-Alanine => Pantothenate. ATP + (R)-Pantoate + beta-Alanine <=> AMP + Diphosphate + Pantothenate (R02473, EC 6.3.2.1). Catalysed by pantoate--beta-alanine ligase: panC (R2D22_16515).

Further reactions
Cobalt-precorrin 4 => Cobalt-precorrin 5A. Cobalt-precorrin 4 + S-Adenosyl-L-methionine <=> Cobalt-precorrin 5A + S-Adenosyl-L-homocysteine (R05810, EC 2.1.1.271). Catalysed by precorrin-4/cobalt-precorrin-4 C11-methyltransferase: cobM (R2D22_17775).
Cobalt-dihydro-precorrin 6 => Cobalt-precorrin 7. Cobalt-dihydro-precorrin 6 + S-Adenosyl-L-methionine <=> Cobalt-precorrin 7 + S-Adenosyl-L-homocysteine + CO2 (R07774, EC 2.1.1.196). Catalysed by precorrin-6B C5,15-methyltransferase / cobalt-precorrin-6B C5,C15-methyltransferase: cbiE (R2D22_17780), cbiE (R2D22_30320).
Cobalt-precorrin 7 => Cobalt-precorrin 8. Cobalt-precorrin 7 + S-Adenosyl-L-methionine <=> Cobalt-precorrin 8 + S-Adenosyl-L-homocysteine (R07775, EC 2.1.1.289). Catalysed by precorrin-6B C5,15-methyltransferase / cobalt-precorrin-6B C5,C15-methyltransferase: cbiE.
Cobyrinate => Cob(II)yrinate a,c diamide. Cobyrinate + 2 L-Glutamine + 2 ATP + 2 H2O <=> Cob(II)yrinate a,c diamide + 2 L-Glutamate + 2 ADP + 2 Orthophosphate (R05815, EC 6.3.5.11). Catalysed by cobyrinic acid a,c-diamide synthase: R2D22_28600.
Precorrin 4 => Precorrin 5. S-Adenosyl-L-methionine + Precorrin 4 <=> S-Adenosyl-L-homocysteine + Precorrin 5 (R05181, EC 2.1.1.133). Catalysed by precorrin-4/cobalt-precorrin-4 C11-methyltransferase: cobM.
Precorrin 6Y => Precorrin 8X. 2 S-Adenosyl-L-methionine + Precorrin 6Y <=> 2 S-Adenosyl-L-homocysteine + Precorrin 8X + CO2 (R05149, EC 2.1.1.132). Catalysed by precorrin-6B C5,15-methyltransferase / cobalt-precorrin-6B C5,C15-methyltransferase: cbiE.
Hydrogenobyrinate => Hydrogenobyrinate a,c diamide. Hydrogenobyrinate + 2 L-Glutamine + 2 ATP + 2 H2O <=> Hydrogenobyrinate a,c diamide + 2 Orthophosphate + 2 L-Glutamate + 2 ADP (R05224, EC 6.3.5.9). Catalysed by cobyrinic acid a,c-diamide synthase: R2D22_28600.
Hydrogenobyrinate a,c diamide => Cob(II)yrinate a,c diamide. Hydrogenobyrinate a,c diamide + Cobalt ion + ATP + H2O <=> Cob(II)yrinate a,c diamide + Orthophosphate + ADP + H+ (R05227, EC 6.6.1.2). Catalysed by cobaltochelatase CobN: cobN (R2D22_17730).
Malonyl-[acp] methyl ester => 3-Ketoglutaryl-[acp] methyl ester. Malonyl-[acp] methyl ester + Malonyl-[acyl-carrier protein] <=> 3-Ketoglutaryl-[acp] methyl ester + CO2 + Acyl-carrier protein (R10115, EC 2.3.1.179). Catalysed by 3-oxoacyl-[acyl-carrier-protein] synthase II: fabF (R2D22_25475).
3-Ketoglutaryl-[acp] methyl ester => 3-Hydroxyglutaryl-[acp] methyl ester. 3-Ketoglutaryl-[acp] methyl ester + NADPH + H+ <=> 3-Hydroxyglutaryl-[acp] methyl ester + NADP+ (R10116, EC 1.1.1.100). Catalysed by 3-oxoacyl-[acyl-carrier protein] reductase: R2D22_15920, fabG (R2D22_28825).
Glutaryl-[acp] methyl ester => 3-Ketopimeloyl-[acp] methyl ester. Glutaryl-[acp] methyl ester + Malonyl-[acyl-carrier protein] <=> 3-Ketopimeloyl-[acp] methyl ester + CO2 + Acyl-carrier protein (R10119, EC 2.3.1.179). Catalysed by 3-oxoacyl-[acyl-carrier-protein] synthase II: fabF.
3-Ketopimeloyl-[acp] methyl ester => 3-Hydroxypimeloyl-[acp] methyl ester. 3-Ketopimeloyl-[acp] methyl ester + NADPH + H+ <=> 3-Hydroxypimeloyl-[acp] methyl ester + NADP+ (R10120, EC 1.1.1.100). Catalysed by 3-oxoacyl-[acyl-carrier protein] reductase: R2D22_15920, fabG.
GTP => 2,5-Diamino-6-(5-phospho-D-ribosylamino)pyrimidin-4(3H)-one. GTP + 4 H2O <=> Formate + 2,5-Diamino-6-(5-phospho-D-ribosylamino)pyrimidin-4(3H)-one + 2 Orthophosphate (R00425, EC 3.5.4.25). Catalysed by 3,4-dihydroxy 2-butanone 4-phosphate synthase / GTP cyclohydrolase II: R2D22_30895.
2,5-Diamino-6-(5-phospho-D-ribosylamino)pyrimidin-4(3H)-one => 5-Amino-6-(5'-phosphoribosylamino)uracil. 2,5-Diamino-6-(5-phospho-D-ribosylamino)pyrimidin-4(3H)-one + H2O <=> 5-Amino-6-(5'-phosphoribosylamino)uracil + Ammonia (R03459, EC 3.5.4.26). Catalysed by diaminohydroxyphosphoribosylaminopyrimidine deaminase / 5-amino-6-(5-phosphoribosylamino)uracil reductase: ribD (R2D22_30880).
5-Amino-6-(5'-phosphoribosylamino)uracil => 5-Amino-6-(5'-phospho-D-ribitylamino)uracil. 5-Amino-6-(5'-phospho-D-ribitylamino)uracil + NADP+ <=> 5-Amino-6-(5'-phosphoribosylamino)uracil + NADPH + H+ (R03458, EC 1.1.1.193). Catalysed by diaminohydroxyphosphoribosylaminopyrimidine deaminase / 5-amino-6-(5-phosphoribosylamino)uracil reductase: ribD.
D-Ribulose 5-phosphate => L-3,4-Dihydroxybutan-2-one 4-phosphate. D-Ribulose 5-phosphate <=> L-3,4-Dihydroxybutan-2-one 4-phosphate + Formate (R07281, EC 4.1.99.12). Catalysed by 3,4-dihydroxy 2-butanone 4-phosphate synthase / GTP cyclohydrolase II: R2D22_30895.
5-Amino-6-(1-D-ribitylamino)uracil + L-3,4-Dihydroxybutan-2-one 4-phosphate => 6,7-Dimethyl-8-(D-ribityl)lumazine. 5-Amino-6-(1-D-ribitylamino)uracil + L-3,4-Dihydroxybutan-2-one 4-phosphate <=> 6,7-Dimethyl-8-(D-ribityl)lumazine + 2 H2O + Orthophosphate (R04457, EC 2.5.1.78). Catalysed by 6,7-dimethyl-8-ribityllumazine synthase: ribH (R2D22_30900).
Demethylmenaquinol => Menaquinol. Demethylmenaquinol + S-Adenosyl-L-methionine <=> Menaquinol + S-Adenosyl-L-homocysteine (R09736, EC 2.1.1.163). Catalysed by demethylmenaquinone methyltransferase / 2-methoxy-6-polyprenyl-1,4-benzoquinol methylase: R2D22_15830.
4-Hydroxybenzoate + all-trans-Polyprenyl diphosphate => 4-Hydroxy-3-polyprenylbenzoate. all-trans-Polyprenyl diphosphate + 4-Hydroxybenzoate <=> 4-Hydroxy-3-polyprenylbenzoate + Diphosphate (R05000, EC 2.5.1.39). Catalysed by 4-hydroxybenzoate polyprenyltransferase: mqnP (R2D22_16005).
2-Methoxy-6-all-trans-polyprenyl-1,4-benzoquinol => 5-Methoxy-2-methyl-3-(all-trans-polyprenyl)benzene-1,4-diol. S-Adenosyl-L-methionine + 2-Methoxy-6-all-trans-polyprenyl-1,4-benzoquinol <=> S-Adenosyl-L-homocysteine + 5-Methoxy-2-methyl-3-(all-trans-polyprenyl)benzene-1,4-diol (R09737, EC 2.1.1.201). Catalysed by demethylmenaquinone methyltransferase / 2-methoxy-6-polyprenyl-1,4-benzoquinol methylase: R2D22_15830.
Cob(II)yrinate a,c diamide => Adenosyl cobyrinate a,c diamide. 2 ATP + 2 Cob(II)yrinate a,c diamide + [Reduced NADPH---hemoprotein reductase] <=> 2 Triphosphate + 2 Adenosyl cobyrinate a,c diamide + [Oxidized NADPH---hemoprotein reductase] (R12184, EC 2.5.1.17). Catalysed by cob(I)alamin adenosyltransferase: cobO (R2D22_28605).
Adenosyl cobyrinate hexaamide => Adenosyl cobinamide. ATP + Adenosyl cobyrinate hexaamide + (R)-1-Aminopropan-2-ol <=> ADP + Orthophosphate + Adenosyl cobinamide (R07302, EC 6.3.1.10). Catalysed by adenosylcobinamide-phosphate synthase: R2D22_28620.
Adenosyl cobyrinate hexaamide => Adenosyl cobinamide phosphate. Adenosyl cobyrinate hexaamide + D-1-Aminopropan-2-ol O-phosphate + ATP <=> Adenosyl cobinamide phosphate + ADP + Orthophosphate (R06529, EC 6.3.1.10). Catalysed by adenosylcobinamide-phosphate synthase: R2D22_28620.
Dimethylbenzimidazole => N1-(5-Phospho-alpha-D-ribosyl)-5,6-dimethylbenzimidazole. Nicotinate D-ribonucleotide + Dimethylbenzimidazole <=> Nicotinate + N1-(5-Phospho-alpha-D-ribosyl)-5,6-dimethylbenzimidazole + H+ (R04148, EC 2.4.2.21). Catalysed by nicotinate-nucleotide--dimethylbenzimidazole phosphoribosyltransferase: cobT (R2D22_26835), cobT (R2D22_30325).
3-Hydroxy-L-kynurenine => 3-Hydroxyanthranilate. 3-Hydroxy-L-kynurenine + H2O <=> 3-Hydroxyanthranilate + L-Alanine (R02668, EC 3.7.1.3). Catalysed by kynureninase: kynU (R2D22_17295).
D-Fructose 6-phosphate => D-Mannose 6-phosphate. D-Mannose 6-phosphate <=> D-Fructose 6-phosphate (R00772, EC 5.3.1.8). Catalysed by mannose-6-phosphate isomerase: manA (R2D22_22715).
7,8-Dihydroneopterin => 6-(Hydroxymethyl)-7,8-dihydropterin. 7,8-Dihydroneopterin <=> Glycolaldehyde + 6-(Hydroxymethyl)-7,8-dihydropterin (R03504, EC 4.1.2.25). Catalysed by 7,8-dihydroneopterin aldolase/epimerase/oxygenase: folB (R2D22_16615).
6-(Hydroxymethyl)-7,8-dihydropterin => Dihydropteroate. 6-(Hydroxymethyl)-7,8-dihydropterin + 4-Aminobenzoate <=> Dihydropteroate + H2O (R03066, EC 2.5.1.15). Catalysed by dihydropteroate synthase: folP (R2D22_16605).
6-Hydroxymethyl-7,8-dihydropterin diphosphate => Dihydropteroate. 6-Hydroxymethyl-7,8-dihydropterin diphosphate + 4-Aminobenzoate <=> Diphosphate + Dihydropteroate (R03067, EC 2.5.1.15). Catalysed by dihydropteroate synthase: folP.
D-Glucose 1-phosphate => UDP-glucose. UTP + D-Glucose 1-phosphate <=> Diphosphate + UDP-glucose (R00289, EC 2.7.7.9). Catalysed by UTP--glucose-1-phosphate uridylyltransferase: galU (R2D22_21810).
2-Oxo-3-hydroxy-4-phosphobutanoate <=> O-Phospho-4-hydroxy-L-threonine. O-Phospho-4-hydroxy-L-threonine + 2-Oxoglutarate <=> 2-Oxo-3-hydroxy-4-phosphobutanoate + L-Glutamate (R05085, EC 2.6.1.52). Catalysed by phosphoserine aminotransferase: serC (R2D22_20865).
O-Phospho-4-hydroxy-L-threonine => 2-Amino-3-oxo-4-phosphonooxybutyrate. O-Phospho-4-hydroxy-L-threonine + NAD+ <=> 2-Amino-3-oxo-4-phosphonooxybutyrate + NADH + H+ (R05681, EC 1.1.1.262). Catalysed by 4-hydroxythreonine-4-phosphate dehydrogenase: pdxA (R2D22_01900).
2-Amino-3-oxo-4-phosphonooxybutyrate => 3-Amino-2-oxopropyl phosphate. 2-Amino-3-oxo-4-phosphonooxybutyrate <=> 3-Amino-2-oxopropyl phosphate + CO2 (R07406, EC 1.1.1.262). Catalysed by 4-hydroxythreonine-4-phosphate dehydrogenase: pdxA.
L-Glutamine => Carbamoyl phosphate. 2 ATP + L-Glutamine + HCO3- + H2O <=> 2 ADP + Orthophosphate + L-Glutamate + Carbamoyl phosphate (R00575, EC 6.3.5.5). Catalysed by carbamoyl-phosphate synthase large subunit: carB (R2D22_30735); carbamoyl-phosphate synthase small subunit: carA (R2D22_30730).
Orotate + 5-Phospho-alpha-D-ribose 1-diphosphate => Orotidine 5'-phosphate. Orotidine 5'-phosphate + Diphosphate <=> Orotate + 5-Phospho-alpha-D-ribose 1-diphosphate (R01870, EC 2.4.2.10). Catalysed by orotate phosphoribosyltransferase: pyrE (R2D22_17325).
Orotidine 5'-phosphate => UMP. Orotidine 5'-phosphate <=> UMP + CO2 (R00965, EC 4.1.1.23). Catalysed by orotidine-5'-phosphate decarboxylase: pyrF (R2D22_30745).
(2S)-2-Phospholactate => (2S)-Lactyl-2-diphospho-5'-guanosine. (2S)-2-Phospholactate + GTP <=> (2S)-Lactyl-2-diphospho-5'-guanosine + Diphosphate (R09397, EC 2.7.7.68). Catalysed by 2-phospho-L-lactate/phosphoenolpyruvate guanylyltransferase: cofC (R2D22_10850).
(2S)-Lactyl-2-diphospho-5'-guanosine + 7,8-Didemethyl-8-hydroxy-5-deazariboflavin => Coenzyme F420-0. 7,8-Didemethyl-8-hydroxy-5-deazariboflavin + (2S)-Lactyl-2-diphospho-5'-guanosine <=> Coenzyme F420-0 + GMP (R09398, EC 2.7.8.28). Catalysed by LPPG:FO 2-phospho-L-lactate transferase: cofD (R2D22_22665).
3-[(1-Carboxyvinyl)oxy]benzoate => 6-Amino-6-deoxyfutalosine. S-Adenosyl-L-methionine + 3-[(1-Carboxyvinyl)oxy]benzoate + H2O <=> 6-Amino-6-deoxyfutalosine + L-Methionine + HCO3- (R10667, EC 2.5.1.120). Catalysed by aminodeoxyfutalosine synthase: mqnE (R2D22_15980).
Dehypoxanthine futalosine => Cyclic dehypoxanthine futalosine. Dehypoxanthine futalosine + S-Adenosyl-L-methionine <=> Cyclic dehypoxanthine futalosine + 5'-Deoxyadenosine + L-Methionine (R08588, EC 1.21.98.1). Catalysed by cyclic dehypoxanthinyl futalosine synthase: mqnC (R2D22_15855).
GTP => (8S)-3',8-Cyclo-7,8-dihydroguanosine 5'-triphosphate. GTP + S-Adenosyl-L-methionine + Reduced acceptor <=> (8S)-3',8-Cyclo-7,8-dihydroguanosine 5'-triphosphate + 5'-Deoxyadenosine + L-Methionine + Acceptor (R09394, EC 4.1.99.22). Catalysed by GTP 3',8-cyclase: moaA (R2D22_03805), moaA (R2D22_28790).
(8S)-3',8-Cyclo-7,8-dihydroguanosine 5'-triphosphate => Precursor Z. (8S)-3',8-Cyclo-7,8-dihydroguanosine 5'-triphosphate + H2O <=> Precursor Z + Diphosphate (R11372, EC 4.6.1.17). Catalysed by cyclic pyranopterin monophosphate synthase: moaC (R2D22_21820).
3-Aminopropanal => beta-Alanine. 3-Aminopropanal + NAD+ + H2O <=> beta-Alanine + NADH + H+ (R00904, EC 1.2.1.3). Catalysed by aldehyde dehydrogenase (NAD+): R2D22_16720.
8-Amino-7-(carboxyamino)nonanoate => Dethiobiotin. 8-Amino-7-(carboxyamino)nonanoate + ATP <=> Dethiobiotin + ADP + Orthophosphate (R12934, EC 6.3.3.3). Catalysed by dethiobiotin synthetase: bioD.
Tetrahydrofolate => 5,10-Methylenetetrahydrofolate. 5,10-Methylenetetrahydrofolate + Glycine + H2O <=> Tetrahydrofolate + L-Serine (R00945, EC 2.1.2.1). Catalysed by glycine hydroxymethyltransferase: glyA (R2D22_11335), glyA (R2D22_11870), glyA (R2D22_14595).
L-Glutamate => gamma-L-Glutamyl-L-cysteine. ATP + L-Glutamate + L-Cysteine <=> ADP + Orthophosphate + gamma-L-Glutamyl-L-cysteine (R00894, EC 6.3.2.2). Catalysed by glutamate---cysteine ligase: egtA (R2D22_04590).
D-Ribose 5-phosphate + D-Glyceraldehyde 3-phosphate + L-Glutamine => Pyridoxal phosphate. D-Ribose 5-phosphate + D-Glyceraldehyde 3-phosphate + L-Glutamine <=> Pyridoxal phosphate + L-Glutamate + 3 H2O + Orthophosphate (R10089, EC 4.3.3.6). Catalysed by pyridoxal 5'-phosphate synthase pdxS subunit: pdxS (R2D22_30515); pyridoxal 5'-phosphate synthase pdxT subunit: pdxT (R2D22_30520).
Phylloquinone => Phylloquinol. Phylloquinone + NADH + H+ <=> Phylloquinol + NAD+ (R03816, EC 1.6.5.2). Catalysed by NAD(P)H dehydrogenase (quinone): wrbA (R2D22_19245).
GTP => 7,8-Dihydroneopterin 3'-triphosphate. GTP + H2O <=> 7,8-Dihydroneopterin 3'-triphosphate + Formate (R00424, EC 3.5.4.16). Catalysed by GTP cyclohydrolase IA: folE (R2D22_16635).
4-Methyl-5-(2-phosphooxyethyl)thiazole + 4-Amino-5-hydroxymethyl-2-methylpyrimidine diphosphate => Thiamin monophosphate. 4-Amino-5-hydroxymethyl-2-methylpyrimidine diphosphate + 4-Methyl-5-(2-phosphooxyethyl)thiazole <=> Diphosphate + Thiamin monophosphate (R03223, EC 2.5.1.3). Catalysed by thiamine-phosphate pyrophosphorylase: thiE.
Menaquinone => Menaquinol. Menaquinone + H+ + NADH <=> Menaquinol + NAD+ (R02964, EC 1.6.5.2). Catalysed by NAD(P)H dehydrogenase (quinone): wrbA.
4-Amino-5-hydroxymethyl-2-methylpyrimidine => 4-Amino-2-methyl-5-(phosphooxymethyl)pyrimidine. ATP + 4-Amino-5-hydroxymethyl-2-methylpyrimidine <=> ADP + 4-Amino-2-methyl-5-(phosphooxymethyl)pyrimidine (R03471, EC 2.7.1.49). Catalysed by hydroxymethylpyrimidine/phosphomethylpyrimidine kinase: thiD.
Enzyme N6-(dihydrolipoyl)lysine <=> Enzyme N6-(lipoyl)lysine. Enzyme N6-(dihydrolipoyl)lysine + NAD+ <=> Enzyme N6-(lipoyl)lysine + NADH + H+ (R07618, EC 1.8.1.4). Catalysed by dihydrolipoyl dehydrogenase: lpdA (R2D22_18810), lpdA (R2D22_26780).
L-Methionine => S-Adenosyl-L-methionine. Orthophosphate + Diphosphate + S-Adenosyl-L-methionine <=> ATP + L-Methionine + H2O (R00177, EC 2.5.1.6). Catalysed by S-adenosylmethionine synthetase: metK (R2D22_30770).
Cob(I)alamin => Cobamide coenzyme. ATP + Cob(I)alamin <=> Triphosphate + Cobamide coenzyme (R01492, EC 2.5.1.17). Catalysed by cob(I)alamin adenosyltransferase: cobO.

Other genes on the map
folK (R2D22_16620): 2-amino-4-hydroxy-6-hydroxymethyldihydropteridine diphosphokinase [K00950; EC 2.7.6.3]

Modules complete in this genome
Adenine ribonucleotide biosynthesis, IMP => ADP,ATP (M00049)
Coenzyme A biosynthesis, pantothenate => CoA (M00120)
Heme biosynthesis, plants and bacteria, glutamate => heme (M00121)
Cobalamin biosynthesis, cobyrinate a,c-diamide => cobalamin (M00122)
Biotin biosynthesis, pimeloyl-ACP/CoA => biotin (M00123)
Lipoic acid biosynthesis, plants and bacteria, octanoyl-ACP => dihydrolipoyl-E2/H (M00881)
Pyridoxal phosphate biosynthesis, R5P + glyceraldehyde-3P + glutamine => pyridoxal-P (M00916)
